One subsystem of KBase model GCF_000092565.1, a genome-scale metabolic model of Leptospira interrogans serovar Lai str. 56601: 7 reactions and 4 genes.
The model file names no subsystems; reactions are grouped by the subsystem or pathway that their identifiers have in BiGG, VMH, KEGG or MetaCyc, so a group may be only a fragment of its pathway.

1. Undecaprenyl-diphosphate phosphohydrolase, EC 3.6.1.27
   H2O + Bactoprenyl diphosphate => Phosphate + 2 H+ + Undecaprenylphosphate  (cytosol)
   Genes: LA_2511
   KEGG R05627

2. UDPMurAc(oyl-L-Ala-D-gamma-Glu-L-Lys-D-Ala-D-Ala):undecaprenyl-phosphate phospho-N-acetylmuramoyl-pentapeptide-transferase, EC 2.7.8.13
   Undecaprenylphosphate + UDPMurAc(oyl-L-Ala-D-gamma-Glu-L-Lys-D-Ala-D-Ala) <=> UMP + MurAc(oyl-L-Ala-D-gamma-Glu-L-Lys-D-Ala-D-Ala)-diphospho- undecaprenol  (cytosol)
   Genes: LA_2048
   KEGG R05629

3. UDP-N-acetylmuramoyl-L-alanyl-gamma-D-glutamyl-meso-2,6-diaminopimeloyl-D-alanyl-D-alanine:undecaprenyl-phosphate phospho-N-acetylmuramoyl-pentapeptide-transferase, EC 2.7.8.13
   Undecaprenylphosphate + UDP-N-acetylmuramoyl-L-alanyl-D-glutamyl-6-carboxy-L-lysyl-D-alanyl- D-alanine <=> UMP + Undecaprenyl-diphospho-N-acetylmuramoyl-L-alanyl-D-glutamyl-meso-2-6-diaminopimeloyl-D-alanyl-D-alanine  (cytosol)
   Genes: LA_2048
   KEGG R05630

4. UDP-N-acetyl-D-glucosamine:undecaprenyl-diphospho-N-acetylmuramoyl-L-alanyl-gamma-D-glutamyl-meso-2,6-diaminopimeloyl-D-alanyl-D-alanine 4-beta-N-acetylglucosaminlytransferase, EC 2.4.1.227
   UDP-N-acetylglucosamine + Undecaprenyl-diphospho-N-acetylmuramoyl-L-alanyl-D-glutamyl-meso-2-6-diaminopimeloyl-D-alanyl-D-alanine <=> UDP + Undecaprenyl-diphospho-N-acetylmuramoyl--N-acetylglucosamine-L-ala-D-glu-meso-2-6-diaminopimeloyl-D-ala-D-ala  (cytosol)
   Genes: LA_2050
   KEGG R05032

5. Undecaprenyl-diphospho-N-acetylmuramoyl-(N-acetylglucosamine)-, EC 6.3.1.2
   ATP + NH3 + Undecaprenyl-diphospho-N-acetylmuramoyl--N-acetylglucosamine-L-ala-D-glu-meso-2-6-diaminopimeloyl-D-ala-D-ala => ADP + Phosphate + H+ + Undecaprenyl-diphospho-N-acetylmuramoyl-(N-acetylglucosamine)-L-alanyl-D-glutaminyl-meso-2,6-diaminopimeloyl-D-alanyl-D-alanine  (cytosol)
   Genes: LA_1313

6. UDP-N-acetyl-D-glucosamine:N-acetyl-alpha-D-muramyl(oyl-L-Ala-gamma-D-Glu-L-Lys-D-Ala-D-Ala)-diphosphoundecaprenol 4-beta-N-acetylglucosaminlytransferase, EC 2.4.1.227
   UDP-N-acetylglucosamine + MurAc(oyl-L-Ala-D-gamma-Glu-L-Lys-D-Ala-D-Ala)-diphospho- undecaprenol <=> UDP + Undecaprenyl-diphospho-N-acetylmuramoyl-(N-acetylglucosamine)-L-alanyl-gamma-D-glutamyl-L-lysyl-D-alanyl-D-alanine  (cytosol)
   Genes: LA_2050
   KEGG R05662

7. Undecaprenyl-diphospho-N-acetylmuramoyl-(N-acetylglucosamine)-L-alanyl-gamma-D-glutamyl-L-lysyl-D-alanyl-D-alanine:ammonia ligase (ADP-forming), EC 6.3.5.-
   ATP + NH3 + Undecaprenyl-diphospho-N-acetylmuramoyl-(N-acetylglucosamine)-L-alanyl-gamma-D-glutamyl-L-lysyl-D-alanyl-D-alanine => ADP + Phosphate + H+ + Undecaprenyl-diphospho-N-acetylmuramoyl-(N-acetylglucosamine)-L-alanyl-D-isoglutaminyl-L-lysyl-D-alanyl-D-alanine  (cytosol)
   Genes: LA_1313
   KEGG R05030

Subsystem: Peptidoglycan biosynthesis